Klebsiella pneumoniae MGH 78578 SEED model (ModelSEED/ProjectNotebooks): Propanediol utilization
Organism: Klebsiella pneumoniae subsp. pneumoniae MGH 78578
4 reactions and 8 genes.

- 1,2-Propanediol -> H2O + Propanal in the cytosol. Propane-1,2-diol hydro-lyase (EC 4.2.1.28), encoded by (peg.3208 and peg.3209 and peg.3210) or (peg.3528 and peg.3529 and peg.3530).
- Glycerol -> H2O + Lactaldehyde in the cytosol. Glycerol hydro-lyase (EC 4.2.1.30), encoded by (peg.3208 and peg.3209 and peg.3210) or (peg.3528 and peg.3529 and peg.3530).
- NADP + 1,2-Propanediol <-> NADPH + H+ + Lactaldehyde in the cytosol. Propane-1,2-diol:NAD+ 1-oxidoreductase (EC 1.1.1.21), encoded by peg.3220.
- Phosphate + H+ + Propionyl-CoA <-> CoA + Propionyl phosphate in the cytosol. acetyl-CoA:phosphate acetyltransferase (EC 2.3.1.8), encoded by peg.2697.